Streptomycin biosynthesis - Bifidobacterium breve JCM 7019
KEGG pathway bbrc00521
Organism: Bifidobacterium breve JCM 7019 (Prokaryotes > Bacteria > Actinomycetota > Bifidobacterium)
The steps and any description are KEGG's general ones. This genome's genes are matched to them by orthology.
Class: Metabolism > Biosynthesis of other secondary metabolites

Streptomycin is an aminocyclitol-aminoglycoside antibiotic produced by Streptomyces griseus. Streptomycin consists of aminocyclitol (streptidine), 6-deoxyhexose (streptose), and N-methyl-L-glucosamine moieties, which are formed by independent biosynthetic pathways. All of the moieties are derived from D-glucose. The streptidine moiety is synthesized via myo-inositol, which is then oxidized at C-1 and transaminated to give scyllo-inosamine. After phosphorylation, the compound is transamidinated by arginine. The same procedure is repeated at the C-3 position. The streptose moiety is made from D-glucose via a dTDP-glucose pathway. The exact biosynthetic route for the N-methyl-L-glucosamine moiety is unknown, though the biosynthetic gene cluster have been proposed.

## dTDP-L-Rha biosynthesis, Glc-1P => dTDP-L-Rha (module M00793, complete in this genome)
(1) D-Glucose 1-phosphate => dTDP-glucose. dTTP + D-Glucose 1-phosphate <=> Diphosphate + dTDP-glucose (R02328, EC 2.7.7.24). Catalysed by glucose-1-phosphate thymidylyltransferase: B7019_1977.
(2) dTDP-glucose => dTDP-4-oxo-6-deoxy-D-glucose. dTDP-glucose <=> dTDP-4-oxo-6-deoxy-D-glucose + H2O (R06513, EC 4.2.1.46). Catalysed by dTDP-glucose 4,6-dehydratase: B7019_1980.
(3) dTDP-4-oxo-6-deoxy-D-glucose <=> dTDP-4-dehydro-beta-L-rhamnose (R06514, EC 5.1.3.13). Catalysed by dTDP-4-dehydrorhamnose 3,5-epimerase/reductase: B7019_1978.
(4) dTDP-4-dehydro-beta-L-rhamnose => dTDP-L-rhamnose. dTDP-L-rhamnose + NADP+ <=> dTDP-4-dehydro-beta-L-rhamnose + NADPH + H+ (R02777, EC 1.1.1.133). Catalysed by dTDP-4-dehydrorhamnose 3,5-epimerase/reductase: B7019_1978.

## Further reactions
  D-Glucose 1-phosphate <=> D-Glucose 6-phosphate (R08639, EC 5.4.2.2). Catalysed by phosphoglucomutase: B7019_1764.
  1D-myo-Inositol 3-phosphate => myo-Inositol. 1D-myo-Inositol 3-phosphate + H2O <=> myo-Inositol + Orthophosphate (R01187, EC 3.1.3.25). Catalysed by myo-inositol-1(or 4)-monophosphatase: B7019_1570.
  D-Glucose => D-Glucose 6-phosphate. ATP + D-Glucose <=> ADP + D-Glucose 6-phosphate (R00299, EC 2.7.1.2). Catalysed by glucokinase: B7019_0153, B7019_0814, B7019_1432, B7019_1684.

## Modules complete in this genome
  dTDP-L-Rha biosynthesis, Glc-1P => dTDP-L-Rha (M00793)
